One subsystem of B_wexlerae (DriesClose/Validation-PaRMMoSaHN), a genome-scale metabolic model of an organism or community that the file does not name: 19 reactions and 9 genes.

1. D-Ribose 1,5-phosphomutase, EC 5.4.2.7, 2.7.5.6
   Ribose 1-phosphate <-> ribose-5-phosphate  (cytosol)
   Genes: KMAKEL_07510 or KMAKEL_08225

2. ATP:beta-D-glucose 6-phosphotransferase, EC 2.7.1.1, 2.7.1.2
   beta-D-Glucose + ATP -> H+ + ADP + beta-D-Glucose 6-phosphate  (cytosol)
   Genes: KMAKEL_04470

3. alpha-D-Glucose 6-phosphate ketol-isomerase, EC 5.3.1.9
   D-glucose-6-phosphate <-> beta-D-Glucose 6-phosphate  (cytosol)
   Genes: KMAKEL_10555

4. beta-D-Glucose 6-phosphate ketol-isomerase, EC 5.3.1.9
   beta-D-Glucose 6-phosphate <-> D-fructose-6-phosphate  (cytosol)
   Genes: KMAKEL_10555

5. D-glucose-6-phosphate aldose-ketose-isomerase, EC 5.3.1.9
   D-glucose-6-phosphate <-> D-fructose-6-phosphate  (cytosol)
   Genes: KMAKEL_10555

6. alpha-D-glucose 1,6-phosphomutase, EC 5.4.2.2, 2.7.5.1
   Glucose-1-phosphate <-> beta-D-Glucose 6-phosphate  (cytosol)
   Genes: KMAKEL_07510

7. alpha-D-Hexose 1-phosphate 1,6-phosphomutase, EC 5.4.2.2, 2.7.5.1
   alpha-D-Hexose 1-phosphate <-> alpha-D-Hexose 6-phosphate  (cytosol)
   Genes: KMAKEL_07510

8. 1,4-alpha-D-Glucan:orthophosphate alpha-D-glucosyltransferase, EC 2.4.1.1
   Phosphate + Starch -> Glucose-1-phosphate + Amylose  (cytosol)
   Genes: KMAKEL_06790 or KMAKEL_07480

9. alpha-D-Glucose 1-phosphate 1,6-phosphomutase, EC 5.4.2.2, 2.7.5.1
   Glucose-1-phosphate <-> D-glucose-6-phosphate  (cytosol)
   Genes: KMAKEL_07510

10. glycogen phosphorylase, EC 2.4.1.1
   Phosphate + branching glycogen <-> Glucose-1-phosphate + glycogen(n-1)branch  (cytosol)
   Genes: KMAKEL_06790 or KMAKEL_07480

11. Amylomaltase (maltotriose), EC 2.4.1.25, 2.4.1.3
   Maltose + Amylotriose <-> D-Glucose + Maltotetraose  (cytosol)
   Genes: KMAKEL_11715 or KMAKEL_13490 or KMAKEL_13500

12. ATP:D-glucose 6-phosphotransferase, EC 2.7.1.1, 2.7.1.2
   D-Glucose + ATP -> H+ + ADP + D-glucose-6-phosphate  (cytosol)
   Genes: KMAKEL_04470

13. Amylomaltase (maltotetraose), EC 2.4.1.25, 2.4.1.3
   Maltose + Maltotetraose <-> D-Glucose + Maltopentaose  (cytosol)
   Genes: KMAKEL_11715 or KMAKEL_13490 or KMAKEL_13500

14. Amylomaltase (maltopentaose), EC 2.4.1.25, 2.4.1.3
   Maltose + Maltopentaose <-> D-Glucose + Maltohexaose  (cytosol)
   Genes: KMAKEL_11715 or KMAKEL_13490 or KMAKEL_13500

15. Amylomaltase (maltohexaose), EC 2.4.1.25, 2.4.1.3
   Maltose + Maltohexaose <-> D-Glucose + Maltoheptaose  (cytosol)
   Genes: KMAKEL_11715 or KMAKEL_13490 or KMAKEL_13500

16. D-Ribose 1,5-phosphomutase, EC 5.4.2.7, 2.7.5.6
   Ribose 1-phosphate <-> alpha-D-Ribose 5-phosphate  (cytosol)
   Genes: KMAKEL_07510 or KMAKEL_08225

17. ATP:alpha-D-glucose 6-phosphotransferase, EC 2.7.1.1, 2.7.1.2
   ATP + ALPHA-D-GLUCOSE -> H+ + ADP + 6-O-phosphonato-alpha-D-glucopyranose  (cytosol)
   Genes: KMAKEL_04470

18. alpha-D-Glucose 6-phosphate ketol-isomerase, EC 5.3.1.9
   6-O-phosphonato-alpha-D-glucopyranose <-> 6-O-phosphonato-beta-D-fructofuranose  (cytosol)
   Genes: KMAKEL_10555

19. R06185, EC 2.4.1.1
   Phosphate + Dextrin -> Glucose-1-phosphate + Amylose  (cytosol)
   Genes: KMAKEL_06790 or KMAKEL_07480

Genes: KMAKEL_04470, KMAKEL_10555, KMAKEL_07510, KMAKEL_08225, KMAKEL_06790, KMAKEL_07480, KMAKEL_11715, KMAKEL_13490, KMAKEL_13500

Subsystem: sucrose biosynthesis II